Tryptophan metabolism in Bacteroides stercoris
Subsystem of Bacteroides_stercoris (ChildrenGutMicrobialGEMs), a genome-scale metabolic model of Bacteroides stercoris. It holds 4 reactions.

- H2O + L-Tryptophan => Pyruvate + NH3 + indol in the cyrosol. L-Tryotophan indole-lyase (deaminating) (EC 4.1.99.1), no gene assigned.
- O2 + Anthranilate + Tetrahydrobiopterin => H2O + 3-Hydroxyanthranilate + Dihydrobiopterin in the cyrosol. Anthranilate,tetrahydrobiopterin:oxygen oxidoreductase (EC 1.14.16.3), encoded by unknown gene.
- O2 + 3-Hydroxyanthranilate => H+ + 2-Amino-3-carboxymuconate semialdehyde in the cyrosol. 3-Hydroxyanthranilate:oxygen 3,4-oxidoreductase (decyclizing) (EC 1.13.11.6), encoded by unknown gene.
- 2-Amino-3-carboxymuconate semialdehyde => H2O + Quinolinate in the cyrosol. rxn02989, encoded by unknown gene.